fatty acid salvage in an organism or community that the file does not name
Subsystem of output_pathwaytools_HS (PaulineGHG/aucomana), a genome-scale metabolic model of an organism or community that the file does not name. It holds 3 reactions and 6 genes.

1. enoyl-CoA hydratase (RXN-13616)
   (2E)-dec-2-enoyl-CoA + H2O -> (S)-3-hydroxydecanoyl-CoA  (cytosol)
   Genes: (EcHS_A1481) or (EcHS_A4069) or (EcHS_A2492)

2. fatty oxidation complex, alpha subunit FadJ (RXN-12490)
   (S)-3-hydroxydecanoyl-CoA + NAD+ -> 3-oxodecanoyl-CoA + NADH + H+  (cytosol)
   Genes: (EcHS_A4069) or (EcHS_A2492)

3. acetyl-CoA C-acyltransferase FadA (RXN-13617)
   3-oxodecanoyl-CoA + CoA -> octanoyl-CoA + acetyl-CoA  (cytosol)
   Genes: (EcHS_A4068) or (EcHS_A1484) or (EcHS_A2493)

Genes: EcHS_A4069, EcHS_A2492, EcHS_A1481, EcHS_A4068, EcHS_A1484, EcHS_A2493